One subsystem of bin36.fa_assembly.RAST.mdl (vicru93/Community-scale-metabolic-modelling-in-AD), a genome-scale metabolic model of an organism or community that the file does not name: 4 reactions and 4 genes.
The model file names no subsystems; reactions are grouped by the subsystem or pathway that their identifiers have in BiGG, VMH, KEGG or MetaCyc, so a group may be only a fragment of its pathway.

1. nitrous-oxide:NAD+ oxidoreductase, EC 1.7.1.14
   NADH [cytosol] + H+ [cytosol] + 2 NO [extracellular space] → H2O [cytosol] + NAD [cytosol] + Nitrous oxide [extracellular space]
   Genes: bin36.fa_assembly.RAST.CDS.36 and bin36.fa_assembly.RAST.CDS.36_mRNA

2. ammonia:NAD+ oxidoreductase, EC 1.7.1.10, 1.7.99.1
   H2O + NAD + NH3 ⇌ NADH + 2 H+ + Hydroxylamine  (cytosol)
   Genes: bin36.fa_assembly.RAST.CDS.1688 and bin36.fa_assembly.RAST.CDS.1688_mRNA

3. carbamate hydro-lyase, EC 4.2.1.104, 3.5.1.110
   2 H+ + Carbamate → CO2 + NH3  (cytosol)

4. nitrite Reductase (Ubiquinole-8, periplasm)
   2 H+ + Nitrite + 3 Ubiquinol-8 → 2 H2O + NH3 + 3 Ubiquinone-8  (cytosol)

Genes: bin36.fa_assembly.RAST.CDS.36, bin36.fa_assembly.RAST.CDS.36_mRNA, bin36.fa_assembly.RAST.CDS.1688, bin36.fa_assembly.RAST.CDS.1688_mRNA

Subsystem: Nitrogen metabolism